Glycine and Serine Metabolism in Dielma fastidiosa JC13
Subsystem of EMBL GEMs Dielma fastidiosa JC13, a genome-scale metabolic model of Dielma fastidiosa JC13. It holds 5 reactions and 9 genes.
The model file names no subsystems; reactions are grouped by the subsystem or pathway that their identifiers have in BiGG, VMH, KEGG or MetaCyc, so a group may be only a fragment of its pathway.

- ATP + (R)-Glycerate → D-Glycerate 2-phosphate + ADP + H+ in the cytosol. Glycerate kinase (EC 2.7.1.31), encoded by WP_022939019.1.
- 3-Phospho-D-glycerate + NAD+ → 3-Phosphohydroxypyruvate + H+ + NADH in the cytosol. Phosphoglycerate dehydrogenase (EC 1.1.1.95), encoded by WP_022936491.1 or WP_022936637.1 or WP_022938714.1.
- 3-Phosphohydroxypyruvate + L-Glutamate → 2-Oxoglutarate + O-Phospho-L-serine in the cytosol. Phosphoserine transaminase (EC 2.6.1.52), encoded by WP_022936490.1.
- H2O + O-Phospho-L-serine → Phosphate + L-Serine in the cytosol. Phosphoserine phosphatase (L-serine) (EC 3.1.3.3), encoded by WP_022937375.1 or WP_022937633.1 or WP_022939267.1.
- L-Serine → Ammonium + Pyruvate in the cytosol. L-serine deaminase (EC 4.3.1.19), encoded by WP_022937650.1.

Genes: WP_022939019.1, WP_022936491.1, WP_022936637.1, WP_022938714.1, WP_022936490.1, WP_022937375.1, WP_022937633.1, WP_022939267.1, WP_022937650.1